D-Glutamine and D-glutamate metabolism in Sulfurovum lithotrophicum
Subsystem of KBase model GCF_000987835.1, a genome-scale metabolic model of Sulfurovum lithotrophicum. It holds 3 reactions and 3 genes.
The model file names no subsystems; reactions are grouped by the subsystem or pathway that their identifiers have in BiGG, VMH, KEGG or MetaCyc, so a group may be only a fragment of its pathway.

- ATP + L-Alanine + UDP-MurNAc → ADP + Phosphate + H+ + UDP-N-acetylmuramoyl-L-alanine in the cytosol. UDP-N-acetylmuramate:L-alanine ligase (ADP-forming) (EC 6.3.2.8), encoded by YH65_RS09160. KEGG R03193.
- ATP + D-Glutamate + UDP-N-acetylmuramoyl-L-alanine → ADP + Phosphate + H+ + UDP-N-acetylmuramoyl-L-alanyl-D-glutamate in the cytosol. UDP-N-acetylmuramoyl-L-alanine:D-glutamate ligase(ADP-forming) (EC 6.3.2.9), encoded by YH65_RS00655. KEGG R02783.
- L-Glutamate ⇌ D-Glutamate in the cytosol. glutamate racemase (EC 5.1.1.3), encoded by YH65_RS02440. KEGG R00260.

Genes: YH65_RS09160, YH65_RS00655, YH65_RS02440